One subsystem of 47886.11 (emmamglass/ProbioticsAndWomensHealth), a genome-scale metabolic model of Pseudomonas luteola: 10 reactions and 14 genes.
The model file names no subsystems; reactions are grouped by the subsystem or pathway that their identifiers have in BiGG, VMH, KEGG or MetaCyc, so a group may be only a fragment of its pathway.
Gene identifiers with a prefix, such as plul:FOB45_21190, appear to be sequence matches in KEGG and can belong to other species.

reaction | equation | compartment | EC | gene rule | PMID
5,10-methylenetetrahydromethanopterin:glycine hydroxymethyltransferase | H4MPT + L-Serine ⇌ 5,10-Methylenetetrahydromethanopterin + H2O + Glycine | cytosol | 2.1.2.-, 2.1.2.1 | plul:FOB45_21190 or aji:C0Z10_10315 or plul:FOB45_26140 | -
RXN-2962 | S-(Hydroxymethyl)glutathione + NAD ⇌ S-Formylglutathione + NADH + H+ | cytosol | 1.-.-.-, 1.1.1.284 | scu:SCE1572_03395 or plul:FOB45_19980 or pact:CA264_20025 | -
S-FORMYLGLUTATHIONE-HYDROLASE-RXN | H2O + S-Formylglutathione ⇌ GSH + Formate + H+ | cytosol | 3.1.2.12 | plul:FOB45_19975 | -
Formate dehydrogenase (NADP+) | NADP + Formate → NADPH + CO2 | cytosol | 1.17.1.10, 1.2.1.43 | gem:GM21_0673 | -
rxn07849 | Formylmethanofuran + H2O ⇌ Methanofuran + Formate | cytosol | 1.2.99.5 | mev:Metev_1435 | -
carbon-monoxide,water:ferredoxin oxidoreductase | CO2 + 3 H+ + Reducedferredoxin ⇌ CO + H2O + Oxidizedferredoxin | cytosol | 1.2.7.4 | mmd:GYY_08350 | -
Fructose-Bisphosphate Aldolase, Putative | Glycerone-phosphate + Glyceraldehyde3-phosphate ⇌ D-fructose-1,6-bisphosphate | cytosol | 4.1.2.13 | plul:FOB45_26555 | -
Fructose-1,6-Bisphosphatase, Putative / D-Fructose-1,6-Bisphosphate 1-Phosphohydrolase, Putative / Fbpase, Putative | H2O + D-fructose-1,6-bisphosphate ⇌ Phosphate + D-fructose-6-phosphate | cytosol | 3.1.3.11 | plul:FOB45_09255 | -
Coenzyme B:coenzyme M:methanophenazine oxidoreductase | CoM-S-S-CoB + Dihydromethanophenazine ⇌ HTP + Methanophenazine + CoM | cytosol | 1.8.98.1 | laci:CW733_05110 | -
L-glutamate:coenzyme gamma-F420-2 (ADP-forming) | Coenzyme F420 + ATP + L-Glutamate → 5-O-({[(2S)-1-{[(1S)-1-carboxylato-4-{[(1S)-1-carboxylato-4-{[(1S)-1,3-dicarboxylatopropyl]amino}-4-oxobutyl]amino}-4-oxobutyl]amino}-1-oxopropan-2-yl]oxy}phosphinato)-1-deoxy-1-(8-hydroxy-2,4-dioxo-2H-pyrimido[4,5-b]quinolin-3-id-10(4H)-yl)-D-ribitol + ADP + Phosphate + H+ | cytosol | 6.3.2.32 | fpl:Ferp_2172 | -

Genes: plul:FOB45_21190, aji:C0Z10_10315, plul:FOB45_26140, scu:SCE1572_03395, plul:FOB45_19980, pact:CA264_20025, mmd:GYY_08350, gem:GM21_0673, plul:FOB45_09255, plul:FOB45_19975, plul:FOB45_26555, mev:Metev_1435, laci:CW733_05110, fpl:Ferp_2172

Subsystem: Methane metabolism